One subsystem of HOT1A3_RAST_annotation_nogap_model_SEED_model (wosnat/HOT1A3-model), a genome-scale metabolic model of an organism or community that the file does not name: 6 reactions and 5 genes.
The model file names no subsystems; reactions are grouped by the subsystem or pathway that their identifiers have in BiGG, VMH, KEGG or MetaCyc, so a group may be only a fragment of its pathway.

- Formaldehyde + D-Xylulose5-phosphate <=> Glyceraldehyde3-phosphate + Glycerone in the cytosol_0. D-Xylulose-5-phosphate:formaldehyde glycolaldehydetransferase (EC 2.2.1.3), encoded by ACZ81_RS13000.
- D-fructose-1,6-bisphosphate <=> Glycerone-phosphate + Glyceraldehyde3-phosphate in the cytosol_0. D fructose 1 6 bisphosphate D glyceraldehyde 3 phosphate lyase glycerone phosphate forming (EC 4.1.2.13), encoded by ACZ81_RS03955.
- GSH + Formaldehyde <=> S-(Hydroxymethyl)glutathione in the cytosol_0. S-(hydroxymethyl)glutathione synthase (EC 4.4.1.22), encoded by unknown gene.
- NAD + S-(Hydroxymethyl)glutathione <=> NADH + H+ + S-Formylglutathione in the cytosol_0. S-(hydroxymethyl)glutathione dehydrogenase (EC 1.-.-.-, 1.1.1.284), encoded by ACZ81_RS15075.
- ATP + D-fructose-6-phosphate => ADP + H+ + D-fructose-1,6-bisphosphate in the cytosol_0. ATP:D-fructose-6-phosphate 1-phosphotransferase (EC 2.7.1.11), encoded by ACZ81_RS10020.
- H2O + D-fructose-1,6-bisphosphate => Phosphate + D-fructose-6-phosphate in the cytosol_0. D-Fructose-1,6-bisphosphate 1-phosphohydrolase (EC 3.1.3.11), encoded by ACZ81_RS00890.

Subsystem: Methane metabolism